A KEGG organism pathway
Organism: Hymenobacter sp. NBH84
Projected from a reference pathway through KEGG orthologs, so not all of it need apply to this organism.
Only part of this genome's gene assignments is listed here.

Reactions:
Sedoheptulose 7-phosphate <=> D-glycero-beta-D-manno-Heptose 7-phosphate (R05645, EC 5.3.1.28). Catalysed by D-sedoheptulose 7-phosphate isomerase: lpcA (F1C16_00085).
Sedoheptulose 7-phosphate <=> D-glycero-alpha-D-manno-Heptose 7-phosphate (R09769, EC 5.3.1.28). Catalysed by D-sedoheptulose 7-phosphate isomerase: lpcA.

Name of this pathway: O-Antigen nucleotide sugar biosynthesis - Hymenobacter sp. NBH84
KEGG pathway hyme00541
Class: Metabolism > Glycan biosynthesis and metabolism
